One subsystem of 16bestgem Phaeodactylum tricornutum, a genome-scale metabolic model of Phaeodactylum tricornutum: 4 reactions and 4 genes.

1. lanosterol O-acyltransferase
   oleoyl-CoA + lanosterol => lanosteryl oleate + CoA  (cytosol)
   Genes: PHATRDRAFT_9794

2. lanosterol esterase
   lanosteryl oleate + H2O => lanosterol + oleate + H+  (cytosol)
   Genes: (PHATRDRAFT_1971) or (PHATRDRAFT_48799 and PHATRDRAFT_45518) or (PHATRDRAFT_48799)

3. ergosterol O-acyltransferase
   oleoyl-CoA + ergosterol => ergosteryl oleate + CoA  (cytosol)
   Genes: PHATRDRAFT_9794

4. ergosterol esterase
   ergosteryl oleate + H2O => ergosterol + oleate + H+  (cytosol)
   Genes: (PHATRDRAFT_1971) or (PHATRDRAFT_48799 and PHATRDRAFT_45518) or (PHATRDRAFT_48799)

Genes: PHATRDRAFT_9794, PHATRDRAFT_1971, PHATRDRAFT_48799, PHATRDRAFT_45518

Subsystem: sterol:steryl ester interconversion (yeast)